AGORA2 Escherichia coli 97 0010: Glyoxylate and dicarboxylate metabolism
Organism: Escherichia coli 97 0010
16 reactions and 34 genes.

1. 2-Hydroxy-3-oxoadipate glyoxylate-lyase (carboxylating) (2H3OGL)
   2-Hydroxy-3-oxoadipate + CO2 <=> 2-Oxoglutarate + glyoxylate + H+  (cytosol)
   Genes: EC970010_RS16295

2. glyoxalate carboligase (GLXCL), EC 4.1.1.47
   2 glyoxylate + H+ => 2-Hydroxy-3-oxopropanoate + CO2  (cytosol)
   Genes: EC970010_RS03375 or WP_001096881.1

3. hydroxypyruvate isomerase (HPYRI), EC 5.3.1.22
   3-hydroxypyruvate <=> 2-Hydroxy-3-oxopropanoate  (cytosol)
   Genes: WP_000943570.1 or EC970010_RS03380

4. tartronate semialdehyde reductase irreversible (TRSAR)
   2-Hydroxy-3-oxopropanoate + H+ + NADH => D-glycerate + NAD+  (cytosol)
   Genes: (WP_000765822.1 or EC970010_RS03385 or WP_001303675.1 or EC970010_RS21115) or (EC970010_RS21115 or EC970010_RS03385 or WP_001303675.1 or WP_000765822.1)

5. Glycerate Kinase (GLYCK2), EC 2.7.1.165, 2.7.1.31
   ATP + D-glycerate => D-Glycerate 2-phosphate + ADP + H+  (cytosol)
   Genes: EC970010_RS12275 or EC970010_RS17415

6. tartronate semialdehyde reductase, NADP (TRSARry), EC 1.1.1.60
   2-Hydroxy-3-oxopropanoate + H+ + NADPH <=> D-glycerate + NADP+  (cytosol)
   Genes: (EC970010_RS21115 or WP_001303675.1 or EC970010_RS03385 or WP_000765822.1) or (EC970010_RS21115 or EC970010_RS03385 or WP_001303675.1 or WP_000765822.1)

7. Glyoxylate Oxidase (GLXO1)
   glyoxylate + H2O + NAD+ => 2 H+ + NADH + oxalate(2-)  (cytosol)
   Genes: WP_001301920.1 or WP_000153502.1 or WP_000115947.1 or WP_000048659.1 or WP_001075665.1

8. Glyoxylate synthase, reversible (GLXS), EC 2.3.3.9
   CoA + H+ + L-malate <=> Acetyl-CoA + glyoxylate + H2O  (cytosol)
   Genes: 1005419.3.4834_44.peg

9. Formate Dehydrogenase (FDH), EC 1.2.1.2
   Formate + NAD+ => CO2 + NADH  (cytosol)
   Genes: EC970010_RS11035 or (EC970010_RS11020 or EC970010_RS11025) or EC970010_RS11030 or EC970010_RS11175 or EC970010_RS25795 or EC970010_RS25800 or EC970010_RS25815

10. Glycolaldehyde dehydrogenase (GCALDDr), EC 1.2.1.21
   glycolaldehyde + H2O + NAD+ <=> glycolate + 2 H+ + NADH  (cytosol)
   Genes: EC970010_RS10710

11. lacaldehyde reductase (S-propane-1,2-diol forming) (LCARS), EC 1.1.1.77
   H+ + (S)-lactaldehyde + NADH <=> (S)-propane-1,2-diol + NAD+  (cytosol)
   Genes: (EC970010_RS19290 or WP_000013588.1) or (EC970010_RS19290 or WP_000013588.1)

12. Phosphoglycolate Phosphatase (PGLYCP), EC 3.1.3.18
   2-phosphonatoglycolate(3-) + H2O => glycolate + phosphate  (cytosol)
   Genes: EC970010_RS22600 or WP_000032691.1

13. (R,R)-tartrate carboxy-lyase (D-glycerate-forming), irreversible (TARCGLYLi)
   H+ + L-tartrate => CO2 + D-glycerate  (cytosol)
   Genes: EC970010_RS13140 and EC970010_RS13140

14. L(+)-tartrate dehydratase (TARTD), EC 4.2.1.32
   L-tartrate => H2O + Oxaloacetate  (cytosol)
   Genes: EC970010_RS20810 or EC970010_RS20805

15. tartrate dehydrogenase (TARTRDH), EC 1.1.1.93
   NAD+ + L-tartrate <=> H+ + NADH + Oxaloglycolate  (cytosol)
   Genes: (EC970010_RS13140 and EC970010_RS13140) or (WP_000978495.1 or EC970010_RS13140)

16. meso-Tartaric acid:NAD+ oxidoreductase (TARTRDH2), EC 1.1.1.93
   NAD+ + meso-Tartrate <=> H+ + NADH + Oxaloglycolate  (cytosol)
   Genes: (EC970010_RS13140 and EC970010_RS13140) or (EC970010_RS13140 or WP_000978495.1)

Genes: EC970010_RS16295, EC970010_RS11035, EC970010_RS11020, EC970010_RS11025, EC970010_RS11030, EC970010_RS11175, EC970010_RS25795, EC970010_RS25800, EC970010_RS25815, EC970010_RS10710, EC970010_RS03375, WP_001096881.1, WP_001301920.1, WP_000153502.1, WP_000115947.1, WP_000048659.1, WP_001075665.1, 1005419.3.4834_44.peg, EC970010_RS12275, EC970010_RS17415, WP_000943570.1, EC970010_RS03380, EC970010_RS19290, WP_000013588.1, EC970010_RS22600, WP_000032691.1, EC970010_RS13140, EC970010_RS20810, EC970010_RS20805, WP_000978495.1, WP_000765822.1, EC970010_RS03385, WP_001303675.1, EC970010_RS21115